# Metabolic pathways - Pseudomonas mediterranea (part 8 of 10)
KEGG pathway pmed01100
Organism: Pseudomonas mediterranea (Prokaryotes > Bacteria > other Gammaproteobacteria > Pseudomonas)
Derived from the reference map by orthology, which does not show that the pathway is active here.

Further reactions:
* Quercetin <=> Isoquercitrin. Isoquercitrin + H2O <=> Quercetin + beta-D-Glucose (R13065, EC 3.2.1.21). Catalysed by beta-glucosidase: bglX.
* Feruloyl-CoA <=> 4-Hydroxy-3-methoxyphenyl-beta-hydroxypropanoyl-CoA. Feruloyl-CoA + H2O <=> 4-Hydroxy-3-methoxyphenyl-beta-hydroxypropanoyl-CoA (R05772, EC 4.1.2.61). Catalysed by feruloyl-CoA hydratase/lyase: E3Z27_15110.
* 4-Hydroxy-3-methoxyphenyl-beta-hydroxypropanoyl-CoA <=> 4-Hydroxy-3-methoxy-benzaldehyde. 4-Hydroxy-3-methoxyphenyl-beta-hydroxypropanoyl-CoA <=> 4-Hydroxy-3-methoxy-benzaldehyde + Acetyl-CoA (R05773, EC 4.1.2.61). Catalysed by feruloyl-CoA hydratase/lyase: E3Z27_15110.
* Ferulate <=> Feruloyl-CoA. Ferulate + CoA + ATP <=> Feruloyl-CoA + Products of ATP breakdown (R05744, EC 6.2.1.34). Catalysed by trans-feruloyl-CoA synthase: E3Z27_15100.
* Itaconate <=> Itaconyl-CoA. ATP + Itaconate + CoA <=> ADP + Orthophosphate + Itaconyl-CoA (R02404, EC 6.2.1.5). Catalysed by succinyl-CoA synthetase alpha subunit: sucD; succinyl-CoA synthetase beta subunit: sucC.
* 2-Deoxy-5-keto-D-gluconic acid 6-phosphate <=> 2-Deoxy-5-keto-D-gluconic acid. 2-Deoxy-5-keto-D-gluconic acid + ATP <=> 2-Deoxy-5-keto-D-gluconic acid 6-phosphate + ADP (R05661, EC 2.7.1.92). Catalysed by 5-dehydro-2-deoxygluconokinase: iolC (E3Z27_16655).
* GTP <=> GMP. GTP + H2O <=> GMP + Diphosphate (R00426, EC 3.6.1.9). Catalysed by nucleoside triphosphate diphosphatase: mazG.
* GTP <=> Guanosine 3'-diphosphate 5'-triphosphate. ATP + GTP <=> AMP + Guanosine 3'-diphosphate 5'-triphosphate (R00429, EC 2.7.6.5). Catalysed by GTP pyrophosphokinase: relA (E3Z27_21335); GTP diphosphokinase / guanosine-3',5'-bis(diphosphate) 3'-diphosphatase: spoT (E3Z27_27550).
* Guanosine 3'-diphosphate 5'-triphosphate <=> Guanosine 3',5'-bis(diphosphate). Guanosine 3'-diphosphate 5'-triphosphate + H2O <=> Guanosine 3',5'-bis(diphosphate) + Orthophosphate (R03409, EC 3.6.1.11, 3.6.1.40). Catalysed by exopolyphosphatase / guanosine-5'-triphosphate,3'-diphosphate pyrophosphatase: ppx (E3Z27_27115).
* Guanosine 3',5'-bis(diphosphate) <=> GDP. Guanosine 3',5'-bis(diphosphate) + H2O <=> GDP + Diphosphate (R00336, EC 3.1.7.2). Catalysed by GTP diphosphokinase / guanosine-3',5'-bis(diphosphate) 3'-diphosphatase: spoT.
* GDP <=> GTP. GTP + Pyruvate <=> GDP + Phosphoenolpyruvate (R00430, EC 2.7.1.40). Catalysed by pyruvate kinase: pyk.
* GTP <=> 3',5'-Cyclic GMP. GTP <=> 3',5'-Cyclic GMP + Diphosphate (R00434, EC 4.6.1.1). Catalysed by adenylate cyclase, class 1: E3Z27_27275.
* Guanine <=> GMP. GMP + Diphosphate <=> Guanine + 5-Phospho-alpha-D-ribose 1-diphosphate (R01229, EC 2.4.2.22, 2.4.2.8). Catalysed by hypoxanthine phosphoribosyltransferase: E3Z27_23565; xanthine phosphoribosyltransferase: E3Z27_27395.
* Xanthine <=> Xanthosine 5'-phosphate. Xanthosine 5'-phosphate + Diphosphate <=> Xanthine + 5-Phospho-alpha-D-ribose 1-diphosphate (R02142, EC 2.4.2.22, 2.4.2.8). Catalysed by hypoxanthine phosphoribosyltransferase: E3Z27_23565; xanthine phosphoribosyltransferase: E3Z27_27395.
* Xanthosine 5'-phosphate <=> Xanthosine. Xanthosine 5'-phosphate + H2O <=> Xanthosine + Orthophosphate (R02719, EC 3.1.3.5). Catalysed by 5'-nucleotidase: E3Z27_08595; 5'/3'-nucleotidase: surE.
* Xanthosine <=> Xanthine. Xanthosine + Orthophosphate <=> Xanthine + alpha-D-Ribose 1-phosphate (R02297, EC 2.4.2.1). Catalysed by purine/pyrimidine-nucleoside phosphorylase: E3Z27_08845.
* dGTP <=> dGMP. dGTP + H2O <=> dGMP + Diphosphate (R01855, EC 3.6.1.-). Catalysed by XTP/dITP diphosphohydrolase: rdgB (E3Z27_26635).
* dGTP <=> Deoxyguanosine. dGTP + H2O <=> Deoxyguanosine + Triphosphate (R01856, EC 3.1.5.1). Catalysed by dGTPase: E3Z27_08745.
* Deoxyguanosine <=> dGMP. dGMP + H2O <=> Deoxyguanosine + Orthophosphate (R01968, EC 3.1.3.5). Catalysed by 5'-nucleotidase: E3Z27_08595; 5'/3'-nucleotidase: surE.
* GTP <=> dGTP. GTP + Formate <=> dGTP + CO2 + H2O (R11633, EC 1.1.98.6). Catalysed by ribonucleoside-triphosphate reductase (formate): E3Z27_15715.
* Dihydrofolate <=> Folate. Dihydrofolate + NAD+ <=> Folate + NADH + H+ (R02235, EC 1.5.1.3). Catalysed by dihydrofolate reductase: E3Z27_26800.
* Folate <=> Tetrahydrofolate. Tetrahydrofolate + 2 NAD+ <=> Folate + 2 NADH + 2 H+ (R00937, EC 1.5.1.3). Catalysed by dihydrofolate reductase: E3Z27_26800.
* Tetrahydrofolate <=> 10-Formyltetrahydrofolate. 10-Formyltetrahydrofolate + H2O <=> Formate + Tetrahydrofolate (R00944, EC 3.5.1.10). Catalysed by formyltetrahydrofolate deformylase: purU (E3Z27_22490), purU (E3Z27_26035).
* Folinic acid <=> 5,10-Methenyltetrahydrofolate. ATP + Folinic acid + H+ <=> ADP + Orthophosphate + 5,10-Methenyltetrahydrofolate (R02301, EC 6.3.3.2). Catalysed by 5-formyltetrahydrofolate cyclo-ligase: E3Z27_27040.
* Tetrahydrofolate <=> 10-Formyltetrahydrofolate. L-Methionyl-tRNA + 10-Formyltetrahydrofolate <=> Tetrahydrofolate + N-Formylmethionyl-tRNA (R03940, EC 2.1.2.9). Catalysed by methionyl-tRNA formyltransferase: E3Z27_00325.
* Tetrahydrofolate <=> 5,10-Methenyltetrahydrofolate. 5'-Phosphoribosylglycinamide + 5,10-Methenyltetrahydrofolate + H2O <=> 5'-Phosphoribosyl-N-formylglycinamide + Tetrahydrofolate (R04326, EC 2.1.2.2). Catalysed by phosphoribosylglycinamide formyltransferase 1: purN.
* Folate <=> Tetrahydrofolate. Tetrahydrofolate + 2 NADP+ <=> Folate + 2 NADPH + 2 H+ (R00940, EC 1.5.1.3). Catalysed by dihydrofolate reductase: E3Z27_26800.
* Dihydrofolate <=> Folate. Dihydrofolate + NADP+ <=> Folate + NADPH + H+ (R02236, EC 1.5.1.3). Catalysed by dihydrofolate reductase: E3Z27_26800.
* L-Methionine <=> Methanethiol. O-Acetyl-L-homoserine + Methanethiol <=> L-Methionine + Acetate (R00651, EC 2.5.1.49). Catalysed by O-acetylhomoserine (thiol)-lyase: E3Z27_11285.
* Thiosulfate <=> Sulfite. Thiosulfate + Cyanide ion <=> Sulfite + Thiocyanate (R01931, EC 2.8.1.1). Catalysed by thiosulfate/3-mercaptopyruvate sulfurtransferase: E3Z27_02605, E3Z27_26715; thiosulfate sulfurtransferase: glpE (E3Z27_25720).
* P1,P4-Bis(5'-adenosyl)tetraphosphate <=> ADP. P1,P4-Bis(5'-adenosyl)tetraphosphate + H2O <=> 2 ADP (R00125, EC 3.6.1.41). Catalysed by bis(5'-nucleosyl)-tetraphosphatase (symmetrical): E3Z27_25715.
* AMP <=> Adenine. AMP + H2O <=> Adenine + D-Ribose 5-phosphate (R00182, EC 3.2.2.4). Catalysed by AMP nucleosidase: amn (E3Z27_24590); pyrimidine/purine-5'-nucleotide nucleosidase: E3Z27_17070.
* Adenosine <=> Adenine. Adenosine + Orthophosphate <=> Adenine + alpha-D-Ribose 1-phosphate (R01561, EC 2.4.2.1). Catalysed by purine-nucleoside/S-methyl-5'-thioadenosine phosphorylase / adenosine deaminase: pgeF; purine/pyrimidine-nucleoside phosphorylase: E3Z27_08845.
* AMP <=> Adenine. AMP + Diphosphate <=> Adenine + 5-Phospho-alpha-D-ribose 1-diphosphate (R00190, EC 2.4.2.7). Catalysed by adenine phosphoribosyltransferase: E3Z27_09120.
* ATP <=> AMP. ATP + H2O <=> AMP + Diphosphate (R00087, EC 3.6.1.9). Catalysed by nucleoside triphosphate diphosphatase: mazG.
* ATP <=> 3',5'-Cyclic AMP. ATP <=> 3',5'-Cyclic AMP + Diphosphate (R00089, EC 4.6.1.1). Catalysed by adenylate cyclase, class 1: E3Z27_27275.
* 3',5'-Cyclic AMP <=> AMP. 3',5'-Cyclic AMP + H2O <=> AMP (R00191, EC 3.1.4.53). Catalysed by 3',5'-cyclic-AMP phosphodiesterase: cpdA (E3Z27_02550).
* dATP <=> dADP. dATP + Pyruvate <=> dADP + Phosphoenolpyruvate (R01138, EC 2.7.1.40). Catalysed by pyruvate kinase: pyk.
* dADP <=> dAMP. ATP + dAMP <=> ADP + dADP (R01547, EC 2.7.4.3). Catalysed by adenylate kinase: E3Z27_05415.
* dAMP <=> Deoxyadenosine. dAMP + H2O <=> Deoxyadenosine + Orthophosphate (R02088, EC 3.1.3.5). Catalysed by 5'-nucleotidase: E3Z27_08595; 5'/3'-nucleotidase: surE.
* ATP <=> dATP. ATP + Formate <=> dATP + CO2 + H2O (R11634, EC 1.1.98.6). Catalysed by ribonucleoside-triphosphate reductase (formate): E3Z27_15715.
* Methanesulfonic acid <=> Sulfite. Methanesulfonic acid + Reduced FMN + Oxygen <=> FMN + Sulfite + H2O + Formaldehyde (R10206, EC 1.14.14.34, 1.14.14.5). Catalysed by FMN reductase: ssuE (E3Z27_26930); alkanesulfonate monooxygenase: ssuD (E3Z27_26920).
* L-Methionine <=> Methanethiol. L-Methionine + H2O <=> Methanethiol + Ammonia + 2-Oxobutanoate (R00654, EC 4.4.1.11). Catalysed by methionine-gamma-lyase: E3Z27_14150.
* L-Methionine <=> L-Methionine S-oxide. L-Methionine + Thioredoxin disulfide + H2O <=> L-Methionine S-oxide + Thioredoxin (R02025, EC 1.8.4.14). Catalysed by L-methionine (R)-S-oxide reductase: E3Z27_08725.
* Cob(I)yrinate a,c diamide <=> Adenosyl cobyrinate a,c diamide. Cob(I)yrinate a,c diamide + ATP <=> Adenosyl cobyrinate a,c diamide + Triphosphate (R05220, EC 2.5.1.17). Catalysed by cob(I)alamin adenosyltransferase: E3Z27_22435; cob(I)alamin adenosyltransferase: cobO.
* 1-(5'-Phosphoribosyl)-5-amino-4-imidazolecarboxamide <=> 5-Amino-4-imidazolecarboxyamide. 1-(5'-Phosphoribosyl)-5-amino-4-imidazolecarboxamide + Diphosphate <=> 5-Amino-4-imidazolecarboxyamide + 5-Phospho-alpha-D-ribose 1-diphosphate (R04378, EC 2.4.2.7). Catalysed by adenine phosphoribosyltransferase: E3Z27_09120.
* Hypoxanthine <=> Adenine. Adenine + H2O <=> Hypoxanthine + Ammonia (R01244, EC 3.5.4.2). Catalysed by adenine deaminase: E3Z27_03305.
* IMP <=> Hypoxanthine. IMP + Diphosphate <=> Hypoxanthine + 5-Phospho-alpha-D-ribose 1-diphosphate (R01132, EC 2.4.2.8). Catalysed by hypoxanthine phosphoribosyltransferase: E3Z27_23565.
* Dimethylallyl diphosphate <=> tRNA containing 6-isopentenyladenosine. Dimethylallyl diphosphate + tRNA adenine <=> Diphosphate + tRNA containing 6-isopentenyladenosine (R01122, EC 2.5.1.75). Catalysed by tRNA dimethylallyltransferase: miaA (E3Z27_02665).
* 3-Methyl-2-oxobutanoic acid <=> L-Valine. L-Valine + H2O + NAD+ <=> 3-Methyl-2-oxobutanoic acid + Ammonia + NADH + H+ (R01434, EC 1.4.1.9). Catalysed by leucine dehydrogenase: E3Z27_04500.
* 3-Methyl-2-oxobutanoic acid <=> [Dihydrolipoyllysine-residue (2-methylpropanoyl)transferase] S-(2-methylpropanoyl)dihydrolipoyllysine. 3-Methyl-2-oxobutanoic acid + Enzyme N6-(lipoyl)lysine <=> [Dihydrolipoyllysine-residue (2-methylpropanoyl)transferase] S-(2-methylpropanoyl)dihydrolipoyllysine + CO2 (R01701, EC 1.2.4.4). Catalysed by 2-oxoisovalerate dehydrogenase E1 component subunit alpha: E3Z27_16780; 2-oxoisovalerate dehydrogenase E1 component subunit beta: E3Z27_16785.
* 2-Oxobutanoate <=> 2-(alpha-Hydroxypropyl)thiamine diphosphate. 2-Oxobutanoate + Thiamin diphosphate <=> 2-(alpha-Hydroxypropyl)thiamine diphosphate + CO2 (R10996, EC 1.2.4.4). Catalysed by 2-oxoisovalerate dehydrogenase E1 component subunit alpha: E3Z27_16780; 2-oxoisovalerate dehydrogenase E1 component subunit beta: E3Z27_16785.
* 2-(alpha-Hydroxypropyl)thiamine diphosphate <=> Enzyme N6-(S-propyldihydrolipoyl)lysine. 2-(alpha-Hydroxypropyl)thiamine diphosphate + Enzyme N6-(lipoyl)lysine <=> Enzyme N6-(S-propyldihydrolipoyl)lysine + Thiamin diphosphate (R10997, EC 1.2.4.4). Catalysed by 2-oxoisovalerate dehydrogenase E1 component subunit alpha: E3Z27_16780; 2-oxoisovalerate dehydrogenase E1 component subunit beta: E3Z27_16785.
* (S)-3-Methyl-2-oxopentanoic acid <=> L-Isoleucine. L-Isoleucine + NAD+ + H2O <=> (S)-3-Methyl-2-oxopentanoic acid + Ammonia + NADH + H+ (R02196, EC 1.4.1.9). Catalysed by leucine dehydrogenase: E3Z27_04500.
* (S)-3-Methyl-2-oxopentanoic acid <=> [Dihydrolipoyllysine-residue (2-methylpropanoyl)transferase] S-(2-methylbutanoyl)dihydrolipoyllysine. (S)-3-Methyl-2-oxopentanoic acid + Enzyme N6-(lipoyl)lysine <=> [Dihydrolipoyllysine-residue (2-methylpropanoyl)transferase] S-(2-methylbutanoyl)dihydrolipoyllysine + CO2 (R04225, EC 1.2.4.4). Catalysed by 2-oxoisovalerate dehydrogenase E1 component subunit alpha: E3Z27_16780; 2-oxoisovalerate dehydrogenase E1 component subunit beta: E3Z27_16785.
* (S)-2-Methylbutanoyl-CoA <=> [Dihydrolipoyllysine-residue (2-methylpropanoyl)transferase] S-(2-methylbutanoyl)dihydrolipoyllysine. (S)-2-Methylbutanoyl-CoA + Enzyme N6-(dihydrolipoyl)lysine <=> CoA + [Dihydrolipoyllysine-residue (2-methylpropanoyl)transferase] S-(2-methylbutanoyl)dihydrolipoyllysine (R03174, EC 2.3.1.168). Catalysed by 2-oxoisovalerate dehydrogenase E2 component (dihydrolipoyl transacylase): E3Z27_16790.
* alpha-D-Glucose <=> D-Fructose (R00878, EC 5.3.1.5). Catalysed by xylose isomerase: xylA (E3Z27_12490).
* D-Fructose <=> D-Fructose 6-phosphate. ATP + D-Fructose <=> ADP + D-Fructose 6-phosphate (R00760, EC 2.7.1.4). Catalysed by fructokinase: E3Z27_13560.
* D-Fructose 1-phosphate <=> Glycerone phosphate. D-Fructose 1-phosphate <=> Glycerone phosphate + D-Glyceraldehyde (R02568, EC 4.1.2.13). Catalysed by fructose-bisphosphate aldolase, class II: fba.
* D-Fructose 1-phosphate <=> D-Fructose 1,6-bisphosphate. ATP + D-Fructose 1-phosphate <=> ADP + D-Fructose 1,6-bisphosphate (R13203, EC 2.7.1.56). Catalysed by 1-phosphofructokinase: pfkB (E3Z27_03925).
* D-Fructose <=> D-Fructose 1-phosphate. Protein N(pi)-phospho-L-histidine + D-Fructose <=> Protein histidine + D-Fructose 1-phosphate (R03232, EC 2.7.1.202). Catalysed by fructose PTS system EIIBC or EIIC component: E3Z27_03930.
* alpha-D-Glucose <=> beta-D-Glucose (R01602, EC 5.1.3.3). Catalysed by aldose 1-epimerase: E3Z27_10215, E3Z27_16760.
* beta-D-Glucose <=> beta-D-Glucose 6-phosphate. ATP + beta-D-Glucose <=> ADP + beta-D-Glucose 6-phosphate (R01600, EC 2.7.1.2). Catalysed by glucokinase: E3Z27_06400.
* CTP <=> CMP. CTP + H2O <=> CMP + Diphosphate (R00515, EC 3.6.1.9, 3.6.1.-). Catalysed by nucleoside triphosphate diphosphatase: mazG; nucleoside triphosphate pyrophosphatase: E3Z27_04145.
* CMP <=> Cytosine. CMP + H2O <=> Cytosine + D-Ribose 5-phosphate (R00510, EC 3.2.2.10). Catalysed by pyrimidine/purine-5'-nucleotide nucleosidase: E3Z27_17070.
* CMP <=> Cytidine. CMP + H2O <=> Cytidine + Orthophosphate (R00511, EC 3.1.3.5). Catalysed by 5'-nucleotidase: E3Z27_08595; 5'/3'-nucleotidase: surE.
* Uracil <=> Cytosine. Cytosine + H2O <=> Uracil + Ammonia (R00974, EC 3.5.4.1). Catalysed by cytosine/creatinine deaminase: codA (E3Z27_19070).
* Cytidine <=> Cytosine. Cytidine + Orthophosphate <=> Cytosine + alpha-D-Ribose 1-phosphate (R02296, EC 2.4.2.2). Catalysed by purine/pyrimidine-nucleoside phosphorylase: E3Z27_08845.
* CDP <=> CMP. ATP + CMP <=> ADP + CDP (R00512, EC 2.7.4.25). Catalysed by CMP/dCMP kinase: E3Z27_08270.
* dCTP <=> dUTP. dCTP + H2O <=> dUTP + Ammonia (R02325, EC 3.5.4.13). Catalysed by dCTP deaminase: E3Z27_06085.
* dUDP <=> dUMP. ATP + dUMP <=> ADP + dUDP (R02098, EC 2.7.4.9). Catalysed by dTMP kinase: E3Z27_19675.
* dUTP <=> UTP. UTP + Formate <=> dUTP + CO2 + H2O (R11635, EC 1.1.98.6). Catalysed by ribonucleoside-triphosphate reductase (formate): E3Z27_15715.
* CTP <=> dCTP. CTP + Formate <=> dCTP + CO2 + H2O (R11636, EC 1.1.98.6). Catalysed by ribonucleoside-triphosphate reductase (formate): E3Z27_15715.
* L-Serine <=> D-Serine (R00589, EC 5.1.1.10). Catalysed by amino-acid racemase: E3Z27_13080.
* L-Serine <=> Dehydroalanine. L-Serine <=> Dehydroalanine + H2O (R00590, EC 4.3.1.17). Catalysed by L-serine dehydratase: E3Z27_22215, E3Z27_26200.
* L-Serine <=> 5,10-Methylenetetrahydromethanopterin. L-Serine + 5,6,7,8-Tetrahydromethanopterin <=> 5,10-Methylenetetrahydromethanopterin + Glycine + H2O (R09099, EC 2.1.2.1). Catalysed by glycine hydroxymethyltransferase: E3Z27_24300, E3Z27_26055.
* D-Glycerate <=> 2-Hydroxy-3-oxopropanoate. D-Glycerate + NAD+ <=> 2-Hydroxy-3-oxopropanoate + NADH + H+ (R01745, EC 1.1.1.60). Catalysed by 2-hydroxy-3-oxopropionate reductase: E3Z27_20210.
* D-Glycerate <=> 2-Hydroxy-3-oxopropanoate. D-Glycerate + NADP+ <=> 2-Hydroxy-3-oxopropanoate + NADPH + H+ (R01747, EC 1.1.1.60). Catalysed by 2-hydroxy-3-oxopropionate reductase: E3Z27_20210.
* N-Acetyl-D-glucosamine <=> N-Acetyl-alpha-D-glucosamine 1-phosphate. N-Acetyl-D-glucosamine + ATP <=> N-Acetyl-alpha-D-glucosamine 1-phosphate + ADP (R08968, EC 2.7.1.162, 2.7.1.-). Catalysed by N-acetylmuramate 1-kinase: E3Z27_25685.
* Chitobiose <=> N-Acetyl-D-glucosamine. Chitobiose + H2O <=> 2 N-Acetyl-D-glucosamine (R00022, EC 3.2.1.52). Catalysed by beta-N-acetylhexosaminidase: nagZ (E3Z27_09340).
* Uroporphyrinogen I <=> Coproporphyrinogen I. Uroporphyrinogen I <=> Coproporphyrinogen I + 4 CO2 (R04972, EC 4.1.1.37). Catalysed by uroporphyrinogen decarboxylase: hemE.
* Protoporphyrin <=> Magnesium protoporphyrin. ATP + Protoporphyrin + Magnesium cation + H2O <=> ADP + Orthophosphate + Magnesium protoporphyrin + 2 H+ (R03877, EC 6.6.1.1). Catalysed by magnesium chelatase subunit I: E3Z27_10590.
* Heme <=> Heme O. Heme + H2O + trans,trans-Farnesyl diphosphate <=> Heme O + Diphosphate (R07411, EC 2.5.1.141). Catalysed by heme o synthase: E3Z27_00460, E3Z27_04600.
* Heme O <=> Heme A. Heme O + H2O + 2 Acceptor <=> Heme A + 2 Reduced acceptor (R07412, EC 1.17.99.9). Catalysed by heme a synthase: E3Z27_00465.
* Hydroxyproline <=> L-1-Pyrroline-3-hydroxy-5-carboxylate. Hydroxyproline + NAD+ <=> L-1-Pyrroline-3-hydroxy-5-carboxylate + NADH + H+ (R03291, EC 1.5.1.2). Catalysed by pyrroline-5-carboxylate reductase: E3Z27_17960, E3Z27_26610.
* Hydroxyproline <=> L-1-Pyrroline-3-hydroxy-5-carboxylate. Hydroxyproline + NADP+ <=> L-1-Pyrroline-3-hydroxy-5-carboxylate + NADPH + H+ (R03293, EC 1.5.1.2). Catalysed by pyrroline-5-carboxylate reductase: E3Z27_17960, E3Z27_26610.
* alpha-D-Ribose 1-phosphate <=> D-Ribose 5-phosphate (R01057, EC 5.4.2.2). Catalysed by phosphoglucomutase: E3Z27_13795; phosphomannomutase / phosphoglucomutase: E3Z27_27505.
* UMP <=> UTP. UTP + H2O <=> UMP + Diphosphate (R00662, EC 3.6.1.9, 3.6.1.-). Catalysed by nucleoside triphosphate diphosphatase: mazG; nucleoside triphosphate pyrophosphatase: E3Z27_04145; UTP pyrophosphatase: E3Z27_26280.
* UMP <=> Uridine. UMP + H2O <=> Uridine + Orthophosphate (R00963, EC 3.1.3.5). Catalysed by 5'-nucleotidase: E3Z27_08595; 5'/3'-nucleotidase: surE.
* UMP <=> Uracil. UMP + Diphosphate <=> Uracil + 5-Phospho-alpha-D-ribose 1-diphosphate (R00966, EC 2.4.2.9). Catalysed by uracil phosphoribosyltransferase: E3Z27_23570; pyrimidine operon attenuation protein / uracil phosphoribosyltransferase: pyrR (E3Z27_26575).
* UMP <=> Uracil. UMP + H2O <=> Uracil + D-Ribose 5-phosphate (R12955, EC 3.2.2.10). Catalysed by pyrimidine/purine-5'-nucleotide nucleosidase: E3Z27_17070.
* Riboflavin <=> FMN. FMN + H2O <=> Riboflavin + Orthophosphate (R00548, EC 3.1.3.102). Catalysed by FMN hydrolase / 5-amino-6-(5-phospho-D-ribitylamino)uracil phosphatase: E3Z27_27320.
* Thiamin diphosphate <=> Thiamin triphosphate. Thiamin diphosphate + ADP <=> Thiamin triphosphate + AMP (R11319, EC 2.7.4.3). Catalysed by adenylate kinase: E3Z27_05415.
* Inositol 1-phosphate <=> myo-Inositol. Inositol 1-phosphate + H2O <=> myo-Inositol + Orthophosphate (R01185, EC 3.1.3.25). Catalysed by myo-inositol-1(or 4)-monophosphatase: E3Z27_04900.
* myo-Inositol <=> 2,4,6/3,5-Pentahydroxycyclohexanone. myo-Inositol + NAD+ <=> 2,4,6/3,5-Pentahydroxycyclohexanone + NADH + H+ (R01183, EC 1.1.1.18). Catalysed by myo-inositol 2-dehydrogenase / D-chiro-inositol 1-dehydrogenase: E3Z27_16630.
* 2,4,6/3,5-Pentahydroxycyclohexanone <=> 3D-3,5/4-Trihydroxycyclohexane-1,2-dione. 2,4,6/3,5-Pentahydroxycyclohexanone <=> 3D-3,5/4-Trihydroxycyclohexane-1,2-dione + H2O (R02782, EC 4.2.1.44). Catalysed by inosose dehydratase: iolE (E3Z27_16650).
* 3D-3,5/4-Trihydroxycyclohexane-1,2-dione <=> 5-Deoxy-D-glucuronate. 3D-3,5/4-Trihydroxycyclohexane-1,2-dione + H2O <=> 5-Deoxy-D-glucuronate (R08603, EC 3.7.1.22). Catalysed by 3D-(3,5/4)-trihydroxycyclohexane-1,2-dione acylhydrolase (decyclizing): iolD (E3Z27_16635).
* 5-Deoxy-D-glucuronate <=> 2-Deoxy-5-keto-D-gluconic acid (R08503, EC 5.3.1.30). Catalysed by 5-deoxy-glucuronate isomerase: iolB (E3Z27_16645).
* Triacylated phosphatidyl-myo-inositol dimannoside <=> Triacylated phosphatidyl-myo-inositol trimannoside. GDP-D-mannose + Triacylated phosphatidyl-myo-inositol dimannoside <=> GDP + Triacylated phosphatidyl-myo-inositol trimannoside (R11994, EC 2.4.1.-). Catalysed by alpha-1,6-mannosyltransferase: E3Z27_22475.
* Menaquinone <=> Menaquinol. Menaquinone + H+ + NADH <=> Menaquinol + NAD+ (R02964, EC 1.6.5.2). Catalysed by NAD(P)H dehydrogenase (quinone): wrbA (E3Z27_21435).
* 4-Hydroxybenzoate <=> 3,4-Dihydroxybenzoate. 4-Hydroxybenzoate + Oxygen + NADPH + H+ <=> 3,4-Dihydroxybenzoate + NADP+ + H2O (R01298, EC 1.14.13.2). Catalysed by p-hydroxybenzoate 3-monooxygenase: pobA (E3Z27_06325).
* 2-Polyprenyl-6-methoxyphenol <=> 2-Polyprenyl-6-methoxy-1,4-benzoquinone. 2-Polyprenyl-6-methoxyphenol + Oxygen <=> 2-Polyprenyl-6-methoxy-1,4-benzoquinone + H2O (R08773, EC 1.14.13.-). Catalysed by 2-octaprenyl-6-methoxyphenol hydroxylase: ubiH.
* 2-Polyprenyl-6-methoxy-1,4-benzoquinone <=> 2-Polyprenyl-3-methyl-6-methoxy-1,4-benzoquinone. 2-Polyprenyl-6-methoxy-1,4-benzoquinone + S-Adenosyl-L-methionine <=> 2-Polyprenyl-3-methyl-6-methoxy-1,4-benzoquinone + S-Adenosyl-L-homocysteine (R08774). Catalysed by demethylmenaquinone methyltransferase / 2-methoxy-6-polyprenyl-1,4-benzoquinol methylase: ubiE.
* 2-Polyprenyl-3-methyl-6-methoxy-1,4-benzoquinone <=> 2-Polyprenyl-3-methyl-5-hydroxy-6-methoxy-1,4-benzoquinone. 2-Polyprenyl-3-methyl-6-methoxy-1,4-benzoquinone + Reduced acceptor + Oxygen <=> 2-Polyprenyl-3-methyl-5-hydroxy-6-methoxy-1,4-benzoquinone + Acceptor + H2O (R08775, EC 1.14.13.-). Catalysed by 3-demethoxyubiquinol 3-hydroxylase: coq7.
* Links Ubiquinol and Ubiquinone. 2 Ubiquinol + Oxygen + 4 H+ <=> 2 Ubiquinone + 2 H2O + 4 H+ (R11325, EC 7.1.1.7). Catalysed by cytochrome bd ubiquinol oxidase subunit I: E3Z27_24390; cytochrome bd ubiquinol oxidase subunit II: cydB (E3Z27_24385).
* Links Ubiquinol and Ubiquinone. 2 Ubiquinol + Oxygen + 8 H+ <=> 2 Ubiquinone + 2 H2O + 8 H+ (R11335, EC 7.1.1.3). Catalysed by cytochrome o ubiquinol oxidase subunit II: cyoA (E3Z27_04580); cytochrome o ubiquinol oxidase subunit I: cyoB (E3Z27_04585).
* meso-2,6-Diaminoheptanedioate <=> UDP-N-acetylmuramoyl-L-alanyl-gamma-D-glutamyl-meso-2,6-diaminopimelate. ATP + UDP-N-acetylmuramoyl-L-alanyl-D-glutamate + meso-2,6-Diaminoheptanedioate <=> ADP + Orthophosphate + UDP-N-acetylmuramoyl-L-alanyl-gamma-D-glutamyl-meso-2,6-diaminopimelate (R02788, EC 6.3.2.13). Catalysed by UDP-N-acetylmuramoyl-L-alanyl-D-glutamate--2,6-diaminopimelate ligase: E3Z27_23310.
* UDP-N-acetylmuramoyl-L-alanyl-gamma-D-glutamyl-meso-2,6-diaminopimelate <=> UDP-N-acetylmuramoyl-L-alanyl-D-glutamyl-6-carboxy-L-lysyl-D-alanyl-D-alanine. ATP + UDP-N-acetylmuramoyl-L-alanyl-gamma-D-glutamyl-meso-2,6-diaminopimelate + D-Alanyl-D-alanine <=> ADP + Orthophosphate + UDP-N-acetylmuramoyl-L-alanyl-D-glutamyl-6-carboxy-L-lysyl-D-alanyl-D-alanine (R04617, EC 6.3.2.10). Catalysed by UDP-N-acetylmuramoyl-tripeptide--D-alanyl-D-alanine ligase: murF (E3Z27_23305).
* UDP-N-acetylmuramoyl-L-alanyl-D-glutamyl-6-carboxy-L-lysyl-D-alanyl-D-alanine <=> Undecaprenyl-diphospho-N-acetylmuramoyl-L-alanyl-D-glutamyl-meso-2,6-diaminopimeloyl-D-alanyl-D-alanine. UDP-N-acetylmuramoyl-L-alanyl-D-glutamyl-6-carboxy-L-lysyl-D-alanyl-D-alanine + di-trans,poly-cis-Undecaprenyl phosphate <=> UMP + Undecaprenyl-diphospho-N-acetylmuramoyl-L-alanyl-D-glutamyl-meso-2,6-diaminopimeloyl-D-alanyl-D-alanine (R05630, EC 2.7.8.13). Catalysed by phospho-N-acetylmuramoyl-pentapeptide-transferase: E3Z27_23300.
* Undecaprenyl-diphospho-N-acetylmuramoyl-L-alanyl-D-glutamyl-meso-2,6-diaminopimeloyl-D-alanyl-D-alanine <=> Undecaprenyl-diphospho-N-acetylmuramoyl-(N-acetylglucosamine)-L-alanyl-D-glutamyl-meso-2,6-diaminopimeloyl-D-alanyl-D-alanine. Undecaprenyl-diphospho-N-acetylmuramoyl-L-alanyl-D-glutamyl-meso-2,6-diaminopimeloyl-D-alanyl-D-alanine + UDP-N-acetyl-alpha-D-glucosamine <=> Undecaprenyl-diphospho-N-acetylmuramoyl-(N-acetylglucosamine)-L-alanyl-D-glutamyl-meso-2,6-diaminopimeloyl-D-alanyl-D-alanine + UDP (R05032, EC 2.4.1.227). Catalysed by UDP-N-acetylglucosamine--N-acetylmuramyl-(pentapeptide) pyrophosphoryl-undecaprenol N-acetylglucosamine transferase: murG (E3Z27_23285).
* UDP-glucose <=> D-Glucose 1-phosphate. UDP-glucose + H2O <=> UMP + D-Glucose 1-phosphate (R00287, EC 3.6.1.9). Catalysed by nucleoside triphosphate diphosphatase: mazG.
* Sucrose <=> D-Glucose + D-Fructose. Sucrose + H2O <=> D-Fructose + D-Glucose (R00801, EC 3.2.1.26). Catalysed by beta-fructofuranosidase: E3Z27_13705.
* alpha,alpha'-Trehalose 6-phosphate <=> D-Glucose. H2O + alpha,alpha'-Trehalose 6-phosphate <=> D-Glucose + D-Glucose 6-phosphate (R00837, EC 3.2.1.93). Catalysed by trehalose-6-phosphate hydrolase: treC (E3Z27_05090).
* UDP-glucose <=> Cellulose. UDP-glucose + Cellulose <=> UDP + Cellulose (R02889, EC 2.4.1.12). Catalysed by cellulose synthase (UDP-forming): bcsA (E3Z27_12000).
* Cellobiose <=> D-Glucose. Cellobiose + H2O <=> 2 D-Glucose (R00306, EC 3.2.1.21). Catalysed by beta-glucosidase: bglX.
* Cellodextrin <=> Cellobiose. Cellodextrin + (n-2) H2O <=> (n-2) D-Glucose + Cellobiose (R02887, EC 3.2.1.21). Catalysed by beta-glucosidase: bglX.
* beta-D-Glucoside <=> D-Glucose. beta-D-Glucoside + H2O <=> D-Glucose + ROH (R03527, EC 3.2.1.21). Catalysed by beta-glucosidase: bglX.
* D-Glucuronolactone <=> D-Glucarate. D-Glucuronolactone + NAD+ + 2 H2O <=> D-Glucarate + NADH + H+ (R02957, EC 1.2.1.3). Catalysed by aldehyde dehydrogenase (NAD+): E3Z27_14515, E3Z27_14815, E3Z27_17405.
* D-Glucarate <=> 5-Dehydro-4-deoxy-D-glucarate. D-Glucarate <=> 5-Dehydro-4-deoxy-D-glucarate + H2O (R02752, EC 4.2.1.40). Catalysed by glucarate dehydratase: gudD (E3Z27_10290), E3Z27_15270.
* 5-Dehydro-4-deoxy-D-glucarate <=> 2,5-Dioxopentanoate. 5-Dehydro-4-deoxy-D-glucarate <=> 2,5-Dioxopentanoate + H2O + CO2 (R02279, EC 4.2.1.41). Catalysed by 5-dehydro-4-deoxyglucarate dehydratase: kdgD (E3Z27_04075).
* 2,5-Dioxopentanoate <=> 2-Oxoglutarate. 2,5-Dioxopentanoate + NAD+ + H2O <=> 2-Oxoglutarate + NADH + H+ (R11768, EC 1.2.1.-). Catalysed by alpha-ketoglutaric semialdehyde dehydrogenase: E3Z27_04080.
* D-Glucarate <=> 2-Dehydro-3-deoxy-D-glucarate. D-Glucarate <=> 2-Dehydro-3-deoxy-D-glucarate + H2O (R08056, EC 4.2.1.40). Catalysed by glucarate dehydratase: gudD, E3Z27_15270.
* L-Arabinonate <=> 2-Dehydro-3-deoxy-L-arabinonate. L-Arabinonate <=> 2-Dehydro-3-deoxy-L-arabinonate + H2O (R02522, EC 4.2.1.25). Catalysed by L-arabonate dehydrase: E3Z27_16205.
* O-Succinyl-L-homoserine <=> L-Homocysteine. O-Succinyl-L-homoserine + Hydrogen sulfide <=> L-Homocysteine + Succinate (R01288, EC 2.5.1.-). Catalysed by O-succinylhomoserine sulfhydrylase: E3Z27_18850.
* Indole-3-acetaldehyde <=> Indole-3-acetate. Indole-3-acetaldehyde + NAD+ + H2O <=> Indole-3-acetate + NADH + H+ (R02678, EC 1.2.1.3). Catalysed by aldehyde dehydrogenase (NAD+): E3Z27_14515, E3Z27_14815, E3Z27_17405.
* (Indol-3-yl)acetamide <=> Indole-3-acetate. (Indol-3-yl)acetamide + H2O <=> Indole-3-acetate + Ammonia (R03096, EC 3.5.1.4). Catalysed by amidase: E3Z27_12620, E3Z27_15560.
* 3-Indoleacetonitrile <=> Indole-3-acetate. 3-Indoleacetonitrile + 2 H2O <=> Indole-3-acetate + Ammonia (R03093, EC 3.5.5.1). Catalysed by nitrilase: E3Z27_13365.
* 4-Hydroxybenzoyl-CoA <=> 4-Hydroxybenzoate. 4-Hydroxybenzoyl-CoA + H2O <=> 4-Hydroxybenzoate + CoA (R01301, EC 3.1.2.23). Catalysed by 4-hydroxybenzoyl-CoA thioesterase: ybgC (E3Z27_22350).
* 3,4-Dihydroxyphenylacetaldehyde <=> 3,4-Dihydroxyphenylacetate. 3,4-Dihydroxyphenylacetaldehyde + NAD+ + H2O <=> 3,4-Dihydroxyphenylacetate + NADH + H+ (R03300, EC 1.2.1.39). Catalysed by phenylacetaldehyde dehydrogenase: E3Z27_12125, E3Z27_14590.
* 3-Hydroxyanthranilate <=> Cinnavalininate. 2 3-Hydroxyanthranilate + 4 Oxygen <=> Cinnavalininate + 2 Superoxide + 2 Hydrogen peroxide + 2 H+ (R02670, EC 1.11.1.6). Catalysed by catalase: katE (E3Z27_00115), E3Z27_09835, E3Z27_25255.
* Nicotinate D-ribonucleotide <=> Nicotinate. Nicotinate D-ribonucleotide + Diphosphate + ADP + Orthophosphate <=> Nicotinate + 5-Phospho-alpha-D-ribose 1-diphosphate + ATP + H2O + H+ (R01724, EC 6.3.4.21). Catalysed by nicotinate phosphoribosyltransferase: pncB (E3Z27_02805), pncB (E3Z27_28275).
* Nicotinate <=> Nicotinamide. Nicotinamide + H2O <=> Nicotinate + Ammonia (R01268, EC 3.5.1.19). Catalysed by nicotinamidase/pyrazinamidase: pncA (E3Z27_16835), E3Z27_28280.
